Organism: Saccharomyces cerevisiae S288C
Source: YMDB

## Reactions of these enzymes among the pathway's metabolites
1. PA(16:0/18:1(9Z)) + Hydrogen Ion + Cytidine triphosphate => Pyrophosphate + CDP-DG(16:0/18:1(9Z)); enzyme: Phosphatidate cytidylyltransferase (CDS1), Phosphatidate cytidylyltransferase, mitochondrial (TAM41)
2. CDP-DG(16:0/18:1(9Z)) + Glycerol 3-phosphate => PGP(16:0/18:1(9Z)) + Hydrogen Ion + Cytidine monophosphate; enzyme: CDP-diacylglycerol--glycerol-3-phosphate 3-phosphatidyltransferase (PGS1)
3. PGP(16:0/18:1(9Z)) + Water => Phosphate + PG(16:0/18:1(9Z)); enzyme: Phosphatidylglycerophosphatase GEP4, mitochondrial (GEP4)
4. PG(16:0/18:1(9Z)) + CDP-DG(18:1(11Z)/18:1(9Z)) => Cytidine monophosphate + Hydrogen Ion + CL(16:0/18:1(9Z)/18:1(11Z)/18:1(9Z)); enzyme: Cardiolipin synthase (CRD1)
5. CL(16:0/18:1(9Z)/18:1(11Z)/18:1(9Z)) => 1-MLCL(0:0/16:0/16:0/16:0); enzyme: Cld1p (N1P9W4)
6. 2-MLCL(16:0/16:0/16:0/0:0) => CL(16:0/18:1(9Z)/18:1(11Z)/18:1(9Z)); enzyme: Taz1p (N1NWI7)

## Proteins
Probable 1-acyl-sn-glycerol-3-phosphate acyltransferase (SLC1, YDL052C, P33333); Glycerol-3-phosphate O-acyltransferase 1 (GPT1, YBL011W, P32784); Glycerol-3-phosphate O-acyltransferase 2 (GPT2, YKR067W, P36148); Lysophospholipid acyltransferase (ALE1, YOR175C, Q08548); CDP-diacylglycerol--glycerol-3-phosphate 3-phosphatidyltransferase (PGS1, YCL004W, P25578); Phosphatidate cytidylyltransferase (CDS1, YBR029C, P38221); Cardiolipin synthase (CRD1, YDL142C, Q07560); Lipase 5 (TGL5, YOR081C, Q12043); Lipase 4 (TGL4, YKR089C, P36165); Phosphatidylglycerophosphatase GEP4, mitochondrial (GEP4, YHR100C, P38812); Taz1p (N1NWI7); Cld1p (N1P9W4); Mitochondrial distribution and morphology protein 35 (MDM35, YKL053C-A, O60200); Mitochondrial distribution and morphology protein 10 (MDM10, YAL010C, P18409); Maintenance of mitochondrial morphology protein 1 (MMM1, YLL006W, P41800); Mitochondrial distribution and morphology protein 34 (MDM34, YGL219C, P53083); Phosphatidate cytidylyltransferase, mitochondrial (TAM41, YGR046W, P53230); Protein UPS1, mitochondrial (UPS1, YLR193C, Q05776); Lysophosphatidic acid:oleoyl-CoA acyltransferase 1 (LOA1, YPR139C, Q06508); Mitochondrial distribution and morphology protein 12 (MDM12, YOL009C, Q92328)

## Metabolites
Coenzyme A; Glycerol 3-phosphate; Pyrophosphate; LPA(16:0/0:0); Cytidine triphosphate; Palmityl-CoA; Dihydroxyacetone phosphate; Cytidine monophosphate; NADPH; NADP; hexadec-2-enoyl-CoA; palmitoyl-CoA; hydron; water; phosphate; PA(16:0/16:1(9Z)); PA(16:0/18:1(9Z)); PG(16:0/18:1(9Z)); CL(16:0/18:1(9Z)/18:1(11Z)/18:1(9Z)); 1-MLCL(0:0/16:0/16:0/16:0); 2-MLCL(16:0/16:0/16:0/0:0); CDP-DG(16:0/18:1(9Z)); CDP-DG(18:1(11Z)/18:1(9Z)); PGP(16:0/18:1(9Z)); Glycerone phosphate

Pathway: Cardiolipin Biosynthesis CL(16:0/18:1(9Z)/18:1(11Z)/18:1(9Z)) (PW012616)